Valine, leucine and isoleucine degradation in an organism or community that the file does not name
Subsystem of SRR9275297.asm1 (Gibbons-Lab/2021_microbiome_course_data), a genome-scale metabolic model of an organism or community that the file does not name. It holds 6 reactions and 4 genes.
The model file names no subsystems; reactions are grouped by the subsystem or pathway that their identifiers have in BiGG, VMH, KEGG or MetaCyc, so a group may be only a fragment of its pathway.

reaction | equation | compartment | EC | gene rule | PMID
3-hydroxyacyl-CoA dehydratase (3-hydroxyisobutyryl-CoA) (mitochondria) | 2-Methylprop-2-enoyl-CoA + H2O => (S)-3-Hydroxyisobutyryl-CoA | cytosol | 4.2.1.17 | - | -
Methylcrotonoyl-CoA carboxylase | 3-Methylbut-2-enoyl-CoA + ATP + Bicarbonate => 3-Methylglutaconyl-CoA + ADP + H+ + Phosphate | cytosol | 6.4.1.4 | k141_1_9 or (k141_1_10 and k141_1_9) | -
Methylglutaconyl-CoA hydratase | 3-Methylglutaconyl-CoA + H2O <=> Hydroxymethylglutaryl CoA | cytosol | 4.2.1.18 | - | -
2-oxoisovalerate dehydrogenase (acylating; 4-methyl-2-oxopentaoate) | 4-Methyl-2-oxopentanoate + CoA + NAD+ <=> CO2 + Isovaleryl-CoA + NADH | cytosol | 1.2.1.25 | k141_31_172 or k141_31_72 | -
2-oxoisovalerate dehydrogenase (acylating; 3-methyl-2-oxobutanoate) | 3-Methyl-2-oxobutanoate + CoA + NAD+ => CO2 + Isobutyryl-CoA + NADH | cytosol | 1.2.1.25 | k141_31_172 or k141_31_72 | -
2-oxoisovalerate dehydrogenase (acylating; 3-methyl-2-oxopentanoate) | (S)-3-Methyl-2-oxopentanoate + CoA + NAD+ => 2-Methylbutanoyl-CoA + CO2 + NADH | cytosol | 1.2.1.25 | k141_31_172 or k141_31_72 | -